A KEGG organism pathway
Organism: Rufibacter radiotolerans (Prokaryotes > Bacteria > Bacteroidota > Rufibacter)
Genes are placed on KEGG's reference pathway by orthology. The organism may not use every step.
Only part of this genome's gene assignments is listed here. (part 3 of 7)

Reaction sequence 40:
(9) From the product of step 7: 6-(Hydroxymethyl)-7,8-dihydropterin <=> Dihydropteroate. 6-(Hydroxymethyl)-7,8-dihydropterin + 4-Aminobenzoate <=> Dihydropteroate + H2O (R03066, EC 2.5.1.15). Catalysed by dihydropteroate synthase: TH63_15670.
(10) From the product of step 8: 6-Hydroxymethyl-7,8-dihydropterin diphosphate <=> Dihydropteroate. 6-Hydroxymethyl-7,8-dihydropterin diphosphate + 4-Aminobenzoate <=> Diphosphate + Dihydropteroate (R03067, EC 2.5.1.15). Catalysed by dihydropteroate synthase: TH63_15670.
(11) Dihydropteroate <=> Dihydrofolate. ATP + Dihydropteroate + L-Glutamate <=> ADP + Orthophosphate + Dihydrofolate (R02237, EC 6.3.2.12, 6.3.2.17). Catalysed by dihydrofolate synthase / folylpolyglutamate synthase: TH63_07865.
(12) Dihydrofolate <=> Tetrahydrofolate. Tetrahydrofolate + NAD+ <=> Dihydrofolate + NADH + H+ (R00936, EC 1.5.1.3). Catalysed by dihydrofolate reductase: TH63_03505. Alternatively: Tetrahydrofolate + NADP+ <=> Dihydrofolate + NADPH + H+ (R00939, EC 1.5.1.3). Catalysed by dihydrofolate reductase: TH63_03505.

Reaction sequence 41 (genes listed for only part of it):
(1) Pyruvate <=> (S)-2-Acetolactate. (S)-2-Acetolactate + CO2 <=> 2 Pyruvate (R00226, EC 2.2.1.6). Catalysed by acetolactate synthase I/II/III large subunit: TH63_04410; acetolactate synthase I/III small subunit: TH63_04415.
(2) (S)-2-Acetolactate <=> 3-Hydroxy-3-methyl-2-oxobutanoic acid (R05071, EC 1.1.1.86). Catalysed by ketol-acid reductoisomerase: TH63_04420.
(3) 3-Hydroxy-3-methyl-2-oxobutanoic acid => (R)-2,3-Dihydroxy-3-methylbutanoate. (R)-2,3-Dihydroxy-3-methylbutanoate + NADP+ <=> 3-Hydroxy-3-methyl-2-oxobutanoic acid + NADPH + H+ (R04440, EC 1.1.1.86). Catalysed by ketol-acid reductoisomerase: TH63_04420.
Alternative to steps 2-3: (S)-2-Acetolactate => (R)-2,3-Dihydroxy-3-methylbutanoate. (R)-2,3-Dihydroxy-3-methylbutanoate + NADP+ <=> (S)-2-Acetolactate + NADPH + H+ (R04439, EC 1.1.1.86). Catalysed by ketol-acid reductoisomerase: TH63_04420.
(4) (R)-2,3-Dihydroxy-3-methylbutanoate <=> 3-Methyl-2-oxobutanoic acid. Reaction R04441.
(5) 3-Methyl-2-oxobutanoic acid <=> L-Valine. L-Valine + 2-Oxoglutarate <=> 3-Methyl-2-oxobutanoic acid + L-Glutamate (R01214, EC 2.6.1.42). Catalysed by branched-chain amino acid aminotransferase: TH63_04745, TH63_12340.
(6) New starting compound: 2-Oxobutanoate <=> (S)-2-Aceto-2-hydroxybutanoate. Pyruvate + 2-Oxobutanoate <=> (S)-2-Aceto-2-hydroxybutanoate + CO2 (R08648, EC 2.2.1.6). Catalysed by acetolactate synthase I/II/III large subunit: TH63_04410; acetolactate synthase I/III small subunit: TH63_04415.
(7) (S)-2-Aceto-2-hydroxybutanoate <=> (R)-3-Hydroxy-3-methyl-2-oxopentanoate (R05069, EC 1.1.1.86). Catalysed by ketol-acid reductoisomerase: TH63_04420.
(8) (R)-3-Hydroxy-3-methyl-2-oxopentanoate => (R)-2,3-Dihydroxy-3-methylpentanoate. (R)-2,3-Dihydroxy-3-methylpentanoate + NADP+ <=> (R)-3-Hydroxy-3-methyl-2-oxopentanoate + NADPH + H+ (R05068, EC 1.1.1.86). Catalysed by ketol-acid reductoisomerase: TH63_04420.
(9) (R)-2,3-Dihydroxy-3-methylpentanoate <=> (S)-3-Methyl-2-oxopentanoic acid. Reaction R05070.
(10) (S)-3-Methyl-2-oxopentanoic acid <=> L-Isoleucine. L-Isoleucine + 2-Oxoglutarate <=> (S)-3-Methyl-2-oxopentanoic acid + L-Glutamate (R02199, EC 2.6.1.42). Catalysed by branched-chain amino acid aminotransferase: TH63_04745, TH63_12340.

Reaction sequence 42 (genes listed for only part of it):
(1) UDP-N-acetyl-alpha-D-glucosamine <=> UDP-3-O-(3-hydroxytetradecanoyl)-N-acetylglucosamine. (3R)-3-Hydroxytetradecanoyl-[acyl-carrier protein] + UDP-N-acetyl-alpha-D-glucosamine <=> Acyl-carrier protein + UDP-3-O-(3-hydroxytetradecanoyl)-N-acetylglucosamine (R04567, EC 2.3.1.129). Catalysed by UDP-N-acetylglucosamine acyltransferase: TH63_13045.
(2) UDP-3-O-(3-hydroxytetradecanoyl)-N-acetylglucosamine <=> UDP-3-O-(3-hydroxytetradecanoyl)-D-glucosamine. UDP-3-O-(3-hydroxytetradecanoyl)-N-acetylglucosamine + H2O <=> UDP-3-O-(3-hydroxytetradecanoyl)-D-glucosamine + Acetate (R04587, EC 3.5.1.108). Catalysed by UDP-3-O-[3-hydroxymyristoyl] N-acetylglucosamine deacetylase / 3-hydroxyacyl-[acyl-carrier-protein] dehydratase: TH63_13040.
(3) UDP-3-O-(3-hydroxytetradecanoyl)-D-glucosamine <=> UDP-2,3-bis(3-hydroxytetradecanoyl)glucosamine. UDP-3-O-(3-hydroxytetradecanoyl)-D-glucosamine + (3R)-3-Hydroxytetradecanoyl-[acyl-carrier protein] <=> UDP-2,3-bis(3-hydroxytetradecanoyl)glucosamine + Acyl-carrier protein (R04550, EC 2.3.1.191). Catalysed by UDP-3-O-[3-hydroxymyristoyl] glucosamine N-acyltransferase: TH63_13035.
(4) UDP-2,3-bis(3-hydroxytetradecanoyl)glucosamine <=> Lipid X. UDP-2,3-bis(3-hydroxytetradecanoyl)glucosamine + H2O <=> UMP + Lipid X (R04549, EC 3.6.1.54). Catalysed by UDP-2,3-diacylglucosamine hydrolase: TH63_02450.
(5) UDP-2,3-bis(3-hydroxytetradecanoyl)glucosamine + Lipid X <=> Lipid A disaccharide. UDP-2,3-bis(3-hydroxytetradecanoyl)glucosamine + Lipid X <=> UDP + Lipid A disaccharide (R04606, EC 2.4.1.182). Catalysed by lipid-A-disaccharide synthase: TH63_11270.
(6) Lipid A disaccharide <=> 2,3,2'3'-Tetrakis(3-hydroxytetradecanoyl)-D-glucosaminyl-1,6-beta-D-glucosamine 1,4'-bisphosphate. ATP + Lipid A disaccharide <=> ADP + 2,3,2'3'-Tetrakis(3-hydroxytetradecanoyl)-D-glucosaminyl-1,6-beta-D-glucosamine 1,4'-bisphosphate (R04657, EC 2.7.1.130). Catalysed by tetraacyldisaccharide 4'-kinase: TH63_06820.
(7) 2,3,2'3'-Tetrakis(3-hydroxytetradecanoyl)-D-glucosaminyl-1,6-beta-D-glucosamine 1,4'-bisphosphate <=> 3-Deoxy-D-manno-octulosonyl-lipid IV(A). 2,3,2'3'-Tetrakis(3-hydroxytetradecanoyl)-D-glucosaminyl-1,6-beta-D-glucosamine 1,4'-bisphosphate + CMP-3-deoxy-D-manno-octulosonate <=> 3-Deoxy-D-manno-octulosonyl-lipid IV(A) + CMP (R04658, EC 2.4.99.12). Catalysed by 3-deoxy-D-manno-octulosonic-acid transferase: TH63_12620.
(8) 3-Deoxy-D-manno-octulosonyl-lipid IV(A) <=> KDO2-lipid IVA. 3-Deoxy-D-manno-octulosonyl-lipid IV(A) + CMP-3-deoxy-D-manno-octulosonate <=> KDO2-lipid IVA + CMP (R05074, EC 2.4.99.13). Catalysed by 3-deoxy-D-manno-octulosonic-acid transferase: TH63_12620.
(9) KDO2-lipid IVA <=> Lauroyl-KDO2-lipid IV(A). Dodecanoyl-[acyl-carrier protein] + KDO2-lipid IVA <=> Lauroyl-KDO2-lipid IV(A) + Acyl-carrier protein (R05146, EC 2.3.1.241). Catalysed by Kdo2-lipid IVA lauroyltransferase/acyltransferase: TH63_12075.
(10) Lauroyl-KDO2-lipid IV(A) <=> KDO2-lipid A. Reaction R05075.

Reaction sequence 43 (genes listed for only part of it):
(1) L-Aspartate <=> 4-Phospho-L-aspartate. Reaction R00480 (TH63_09570, TH63_12610), as in step 1 of reaction sequence 7.
(2) 4-Phospho-L-aspartate <=> L-Aspartate 4-semialdehyde. Reaction R02291 (TH63_00645), as in step 2 of reaction sequence 7.
(3) L-Aspartate 4-semialdehyde <=> (2S,4S)-4-Hydroxy-2,3,4,5-tetrahydrodipicolinate. Reaction R10147 (TH63_06635), as in step 3 of reaction sequence 7.
(4) (2S,4S)-4-Hydroxy-2,3,4,5-tetrahydrodipicolinate <=> 2,3,4,5-Tetrahydrodipicolinate. Reaction R04198 (TH63_06110), as in step 4 of reaction sequence 7. Alternatively: Reaction R04199 (TH63_06110), as in step 4 of reaction sequence 7.
(5) 2,3,4,5-Tetrahydrodipicolinate <=> N-Succinyl-2-L-amino-6-oxoheptanedioate. Succinyl-CoA + 2,3,4,5-Tetrahydrodipicolinate + H2O <=> CoA + N-Succinyl-2-L-amino-6-oxoheptanedioate (R04365, EC 2.3.1.117). Catalysed by 2,3,4,5-tetrahydropyridine-2,6-dicarboxylate N-succinyltransferase: TH63_07245.
(6) N-Succinyl-2-L-amino-6-oxoheptanedioate <=> N-Succinyl-LL-2,6-diaminoheptanedioate. N-Succinyl-LL-2,6-diaminoheptanedioate + 2-Oxoglutarate <=> N-Succinyl-2-L-amino-6-oxoheptanedioate + L-Glutamate (R04475, EC 2.6.1.17). Catalysed by acetylornithine/N-succinyldiaminopimelate aminotransferase: TH63_01980.
(7) N-Succinyl-LL-2,6-diaminoheptanedioate <=> LL-2,6-Diaminoheptanedioate. Reaction R02734.
(8) LL-2,6-Diaminoheptanedioate <=> meso-2,6-Diaminoheptanedioate. Reaction R02735 (TH63_01300), as in step 6 of reaction sequence 7.
(9) meso-2,6-Diaminoheptanedioate <=> L-Lysine. Reaction R00451 (TH63_09575), as in step 7 of reaction sequence 7.

Reaction sequence 44 (genes listed for only part of it):
(1) GTP <=> 2,5-Diamino-6-(5-phospho-D-ribosylamino)pyrimidin-4(3H)-one. GTP + 4 H2O <=> Formate + 2,5-Diamino-6-(5-phospho-D-ribosylamino)pyrimidin-4(3H)-one + 2 Orthophosphate (R00425, EC 3.5.4.25). Catalysed by 3,4-dihydroxy 2-butanone 4-phosphate synthase / GTP cyclohydrolase II: TH63_12945.
(2) 2,5-Diamino-6-(5-phospho-D-ribosylamino)pyrimidin-4(3H)-one <=> 5-Amino-6-(5'-phosphoribosylamino)uracil. 2,5-Diamino-6-(5-phospho-D-ribosylamino)pyrimidin-4(3H)-one + H2O <=> 5-Amino-6-(5'-phosphoribosylamino)uracil + Ammonia (R03459, EC 3.5.4.26). Catalysed by diaminohydroxyphosphoribosylaminopyrimidine deaminase / 5-amino-6-(5-phosphoribosylamino)uracil reductase: TH63_16900.
(3) 5-Amino-6-(5'-phosphoribosylamino)uracil <=> 5-Amino-6-(5'-phospho-D-ribitylamino)uracil. 5-Amino-6-(5'-phospho-D-ribitylamino)uracil + NADP+ <=> 5-Amino-6-(5'-phosphoribosylamino)uracil + NADPH + H+ (R03458, EC 1.1.1.193). Catalysed by diaminohydroxyphosphoribosylaminopyrimidine deaminase / 5-amino-6-(5-phosphoribosylamino)uracil reductase: TH63_16900.
(4) 5-Amino-6-(5'-phospho-D-ribitylamino)uracil <=> 5-Amino-6-(1-D-ribitylamino)uracil. Reaction R07280.
(5) New starting compound: D-Ribulose 5-phosphate <=> L-3,4-Dihydroxybutan-2-one 4-phosphate. D-Ribulose 5-phosphate <=> L-3,4-Dihydroxybutan-2-one 4-phosphate + Formate (R07281, EC 4.1.99.12). Catalysed by 3,4-dihydroxy 2-butanone 4-phosphate synthase / GTP cyclohydrolase II: TH63_12945.
(6) 5-Amino-6-(1-D-ribitylamino)uracil + L-3,4-Dihydroxybutan-2-one 4-phosphate <=> 6,7-Dimethyl-8-(D-ribityl)lumazine. 5-Amino-6-(1-D-ribitylamino)uracil + L-3,4-Dihydroxybutan-2-one 4-phosphate <=> 6,7-Dimethyl-8-(D-ribityl)lumazine + 2 H2O + Orthophosphate (R04457, EC 2.5.1.78). Catalysed by 6,7-dimethyl-8-ribityllumazine synthase: TH63_17590.
(7) 6,7-Dimethyl-8-(D-ribityl)lumazine <=> Riboflavin. 2 6,7-Dimethyl-8-(D-ribityl)lumazine <=> Riboflavin + 5-Amino-6-(1-D-ribitylamino)uracil (R00066, EC 2.5.1.9). Catalysed by riboflavin synthase: TH63_07375.
(8) Riboflavin <=> FMN. ATP + Riboflavin <=> ADP + FMN (R00549, EC 2.7.1.26). Catalysed by riboflavin kinase / FMN adenylyltransferase: TH63_05930.
(9) FMN <=> FAD. ATP + FMN <=> Diphosphate + FAD (R00161, EC 2.7.7.2). Catalysed by riboflavin kinase / FMN adenylyltransferase: TH63_05930.

Reaction sequence 45 (genes listed for only part of it):
(1) beta-D-Glucose 6-phosphate <=> D-Glucono-1,5-lactone 6-phosphate. Reaction R02736 or R10907.
(2) D-Glucono-1,5-lactone 6-phosphate <=> 6-Phospho-D-gluconate. D-Glucono-1,5-lactone 6-phosphate + H2O <=> 6-Phospho-D-gluconate (R02035, EC 3.1.1.31). Catalysed by 6-phosphogluconolactonase: TH63_13960.
(3) 6-Phospho-D-gluconate <=> D-Ribulose 5-phosphate. Reaction R01528 or R10221.
(4) D-Ribulose 5-phosphate <=> D-Xylulose 5-phosphate. Reaction R01529 (TH63_07840), as in step 4 of reaction sequence 16.
(5) From the product of step 3: D-Ribulose 5-phosphate <=> D-Ribose 5-phosphate. Reaction R01056 (TH63_17960), as in step 5 of reaction sequence 16.
(6) D-Ribose 5-phosphate + D-Xylulose 5-phosphate <=> Sedoheptulose 7-phosphate + D-Glyceraldehyde 3-phosphate. Reaction R01641 (TH63_00460, TH63_00465, TH63_09795, TH63_09805), as in step 3 of reaction sequence 16.
(7) Sedoheptulose 7-phosphate + D-Glyceraldehyde 3-phosphate <=> D-Erythrose 4-phosphate + D-Fructose 6-phosphate. Reaction R08575 (TH63_05720), as in step 2 of reaction sequence 16.
(8) D-Erythrose 4-phosphate + D-Xylulose 5-phosphate <=> D-Fructose 6-phosphate + D-Glyceraldehyde 3-phosphate. Reaction R01067 (TH63_00460, TH63_00465, TH63_09795, TH63_09805), as in step 1 of reaction sequence 16.
(9) D-Fructose 6-phosphate <=> alpha-D-Glucose 6-phosphate. Reaction R13199 (pgi), as in step 2 of reaction sequence 6.
(10) alpha-D-Glucose 6-phosphate <=> beta-D-Glucose 6-phosphate (R02739, EC 5.3.1.9). Catalysed by glucose-6-phosphate isomerase: pgi.

Reaction sequence 46 (genes listed for only part of it):
(1) Chorismate <=> Isochorismate (R01717, EC 5.4.4.2). Catalysed by isochorismate synthase: TH63_05620.
(2) Isochorismate <=> 2-Succinyl-5-enolpyruvyl-6-hydroxy-3-cyclohexene-1-carboxylate. Isochorismate + 2-Oxoglutarate <=> 2-Succinyl-5-enolpyruvyl-6-hydroxy-3-cyclohexene-1-carboxylate + CO2 (R08165, EC 2.2.1.9). Catalysed by 2-succinyl-5-enolpyruvyl-6-hydroxy-3-cyclohexene-1-carboxylate synthase: TH63_05625.
(3) 2-Succinyl-5-enolpyruvyl-6-hydroxy-3-cyclohexene-1-carboxylate <=> (1R,6R)-6-Hydroxy-2-succinylcyclohexa-2,4-diene-1-carboxylate. Reaction R08166.
(4) (1R,6R)-6-Hydroxy-2-succinylcyclohexa-2,4-diene-1-carboxylate <=> 2-Succinylbenzoate. 2-Succinylbenzoate + H2O <=> (1R,6R)-6-Hydroxy-2-succinylcyclohexa-2,4-diene-1-carboxylate (R04031, EC 4.2.1.113). Catalysed by o-succinylbenzoate synthase: TH63_08490.
(5) 2-Succinylbenzoate <=> 2-Succinylbenzoyl-CoA. ATP + 2-Succinylbenzoate + CoA <=> AMP + Diphosphate + 2-Succinylbenzoyl-CoA (R04030, EC 6.2.1.26). Catalysed by o-succinylbenzoate---CoA ligase: TH63_05645.
(6) 2-Succinylbenzoyl-CoA <=> 1,4-Dihydroxy-2-naphthoyl-CoA. 2-Succinylbenzoyl-CoA <=> 1,4-Dihydroxy-2-naphthoyl-CoA + H2O (R07263, EC 4.1.3.36). Catalysed by naphthoate synthase: TH63_05640.
(7) 1,4-Dihydroxy-2-naphthoyl-CoA <=> 1,4-Dihydroxy-2-naphthoate. 1,4-Dihydroxy-2-naphthoyl-CoA + H2O <=> 1,4-Dihydroxy-2-naphthoate + CoA (R07262, EC 3.1.2.28). Catalysed by 1,4-dihydroxy-2-naphthoyl-CoA hydrolase: TH63_05615.
(8) 1,4-Dihydroxy-2-naphthoate + all-trans-Polyprenyl diphosphate <=> Demethylmenaquinol. all-trans-Polyprenyl diphosphate + 1,4-Dihydroxy-2-naphthoate <=> Demethylmenaquinol + Diphosphate + CO2 (R10757, EC 2.5.1.74). Catalysed by 1,4-dihydroxy-2-naphthoate polyprenyltransferase: TH63_11135.
(9) Demethylmenaquinol <=> Menaquinol. Demethylmenaquinol + S-Adenosyl-L-methionine <=> Menaquinol + S-Adenosyl-L-homocysteine (R09736, EC 2.1.1.163). Catalysed by demethylmenaquinone methyltransferase / 2-methoxy-6-polyprenyl-1,4-benzoquinol methylase: TH63_12580.

Reaction sequence 47 (genes listed for only part of it):
(1) D-Glyceraldehyde 3-phosphate + Pyruvate <=> 1-Deoxy-D-xylulose 5-phosphate. Pyruvate + D-Glyceraldehyde 3-phosphate <=> 1-Deoxy-D-xylulose 5-phosphate + CO2 (R05636, EC 2.2.1.7). Catalysed by 1-deoxy-D-xylulose-5-phosphate synthase: TH63_00615.
(2) 1-Deoxy-D-xylulose 5-phosphate <=> 2-C-Methyl-D-erythritol 4-phosphate. 2-C-Methyl-D-erythritol 4-phosphate + NADP+ <=> 1-Deoxy-D-xylulose 5-phosphate + NADPH + H+ (R05688, EC 1.1.1.267). Catalysed by 1-deoxy-D-xylulose-5-phosphate reductoisomerase: TH63_12410.
(3) 2-C-Methyl-D-erythritol 4-phosphate <=> 4-(Cytidine 5'-diphospho)-2-C-methyl-D-erythritol. 2-C-Methyl-D-erythritol 4-phosphate + CTP <=> 4-(Cytidine 5'-diphospho)-2-C-methyl-D-erythritol + Diphosphate (R05633, EC 2.7.7.60). Catalysed by 2-C-methyl-D-erythritol 4-phosphate cytidylyltransferase: TH63_16125.
(4) 4-(Cytidine 5'-diphospho)-2-C-methyl-D-erythritol <=> 2-Phospho-4-(cytidine 5'-diphospho)-2-C-methyl-D-erythritol. 4-(Cytidine 5'-diphospho)-2-C-methyl-D-erythritol + ATP <=> 2-Phospho-4-(cytidine 5'-diphospho)-2-C-methyl-D-erythritol + ADP (R05634, EC 2.7.1.148). Catalysed by 4-diphosphocytidyl-2-C-methyl-D-erythritol kinase: TH63_13885.
(5) 2-Phospho-4-(cytidine 5'-diphospho)-2-C-methyl-D-erythritol <=> 2-C-Methyl-D-erythritol 2,4-cyclodiphosphate. 2-Phospho-4-(cytidine 5'-diphospho)-2-C-methyl-D-erythritol <=> 2-C-Methyl-D-erythritol 2,4-cyclodiphosphate + CMP (R05637, EC 4.6.1.12). Catalysed by 2-C-methyl-D-erythritol 2,4-cyclodiphosphate synthase: TH63_19115.
(6) 2-C-Methyl-D-erythritol 2,4-cyclodiphosphate <=> 1-Hydroxy-2-methyl-2-butenyl 4-diphosphate. 2-C-Methyl-D-erythritol 2,4-cyclodiphosphate + 2 Reduced ferredoxin <=> 1-Hydroxy-2-methyl-2-butenyl 4-diphosphate + H2O + 2 Oxidized ferredoxin (R08689, EC 1.17.7.1). Catalysed by (E)-4-hydroxy-3-methylbut-2-enyl-diphosphate synthase: TH63_06910. Alternatively: 1-Hydroxy-2-methyl-2-butenyl 4-diphosphate + H2O + Oxidized flavodoxin <=> 2-C-Methyl-D-erythritol 2,4-cyclodiphosphate + Reduced flavodoxin (R10859, EC 1.17.7.3). Catalysed by (E)-4-hydroxy-3-methylbut-2-enyl-diphosphate synthase: TH63_06910.
(7) 1-Hydroxy-2-methyl-2-butenyl 4-diphosphate <=> Isopentenyl diphosphate. 1-Hydroxy-2-methyl-2-butenyl 4-diphosphate + 2 Reduced ferredoxin + 2 H+ <=> Isopentenyl diphosphate + 2 Oxidized ferredoxin + H2O (R05884, EC 1.17.7.4). Catalysed by 4-hydroxy-3-methylbut-2-en-1-yl diphosphate reductase: TH63_10570, TH63_14300.
(8) Isopentenyl diphosphate <=> Dimethylallyl diphosphate. Reaction R01123.

Reaction sequence 48 (genes listed for only part of it):
(1) L-Glutamyl-tRNA(Glu) <=> (S)-4-Amino-5-oxopentanoate. Reaction R04109 (TH63_04775, TH63_16960), as in step 2 of reaction sequence 3.
(2) (S)-4-Amino-5-oxopentanoate <=> 5-Aminolevulinate. Reaction R02272 (TH63_05700), as in step 3 of reaction sequence 3.
(3) 5-Aminolevulinate <=> Porphobilinogen. Reaction R00036 (TH63_15855), as in step 4 of reaction sequence 3.
(4) Porphobilinogen <=> Hydroxymethylbilane. Reaction R00084 (TH63_02295), as in step 5 of reaction sequence 3.
(5) Hydroxymethylbilane <=> Uroporphyrinogen III. Reaction R03165 (TH63_18820), as in step 6 of reaction sequence 3.
(6) Uroporphyrinogen III <=> Coproporphyrinogen III. Reaction R03197 (hemE), as in step 7 of reaction sequence 3.
(7) Coproporphyrinogen III <=> Coproporphyrin III. Coproporphyrinogen III + 3 Oxygen <=> Coproporphyrin III + 3 Hydrogen peroxide (R04178, EC 1.3.3.15). Catalysed by protoporphyrinogen/coproporphyrinogen III oxidase: TH63_11170.
(8) Coproporphyrin III <=> Fe-coproporphyrin III. Fe-coproporphyrin III + 2 H+ <=> Coproporphyrin III + Fe2+ (R11329, EC 4.99.1.9). Catalysed by protoporphyrin/coproporphyrin ferrochelatase: TH63_19255.
(9) Fe-coproporphyrin III <=> Heme. Reaction R11522.

Reaction sequence 49 (genes listed for only part of it):
(1) L-Leucine <=> 4-Methyl-2-oxopentanoate. L-Leucine + 2-Oxoglutarate <=> 4-Methyl-2-oxopentanoate + L-Glutamate (R01090, EC 2.6.1.42). Catalysed by branched-chain amino acid aminotransferase: TH63_04745, TH63_12340.
(2) 4-Methyl-2-oxopentanoate + Enzyme N6-(lipoyl)lysine => [Dihydrolipoyllysine-residue (2-methylpropanoyl)transferase] S-(3-methylbutanoyl)dihydrolipoyllysine. 4-Methyl-2-oxopentanoate + Thiamin diphosphate <=> 3-Methyl-1-hydroxybutyl-ThPP + CO2 (R07601, EC 1.2.4.4). Catalysed by 2-oxoisovalerate dehydrogenase E1 component: TH63_07390, TH63_19095. Then: 3-Methyl-1-hydroxybutyl-ThPP + Enzyme N6-(lipoyl)lysine <=> [Dihydrolipoyllysine-residue (2-methylpropanoyl)transferase] S-(3-methylbutanoyl)dihydrolipoyllysine + Thiamin diphosphate (R07602, EC 1.2.4.4). Catalysed by 2-oxoisovalerate dehydrogenase E1 component: TH63_07390, TH63_19095.
(3) [Dihydrolipoyllysine-residue (2-methylpropanoyl)transferase] S-(3-methylbutanoyl)dihydrolipoyllysine <=> 3-Methylbutanoyl-CoA + Enzyme N6-(dihydrolipoyl)lysine. Reaction R04097.
(4) Enzyme N6-(dihydrolipoyl)lysine <=> Enzyme N6-(lipoyl)lysine. Reaction R07618 (TH63_03370, TH63_19225), as in step 6 of reaction sequence 2.
(5) From the product of step 3: 3-Methylbutanoyl-CoA <=> 3-Methylcrotonyl-CoA. Reaction R04095.
(6) 3-Methylcrotonyl-CoA <=> 3-Methylglutaconyl-CoA. ATP + 3-Methylcrotonyl-CoA + HCO3- <=> ADP + Orthophosphate + 3-Methylglutaconyl-CoA (R04138, EC 6.4.1.4). Catalysed by 3-methylcrotonyl-CoA carboxylase beta subunit: TH63_01835.
(7) 3-Methylglutaconyl-CoA <=> (S)-3-Hydroxy-3-methylglutaryl-CoA. (S)-3-Hydroxy-3-methylglutaryl-CoA <=> 3-Methylglutaconyl-CoA + H2O (R02085, EC 4.2.1.18). Catalysed by methylglutaconyl-CoA hydratase: TH63_10615.
(8) (S)-3-Hydroxy-3-methylglutaryl-CoA <=> Acetoacetate. (S)-3-Hydroxy-3-methylglutaryl-CoA <=> Acetyl-CoA + Acetoacetate (R01360, EC 4.1.3.4). Catalysed by hydroxymethylglutaryl-CoA lyase: TH63_06620.

Reaction sequence 50 (genes listed for only part of it):
(1) L-Aspartate <=> 4-Phospho-L-aspartate. Reaction R00480 (TH63_09570, TH63_12610), as in step 1 of reaction sequence 7.
(2) 4-Phospho-L-aspartate <=> L-Aspartate 4-semialdehyde. Reaction R02291 (TH63_00645), as in step 2 of reaction sequence 7.
(3) L-Aspartate 4-semialdehyde <=> L-Homoserine. Reaction R01773 (TH63_09580), as in step 3 of reaction sequence 11. Alternatively: Reaction R01775 (TH63_09580), as in step 3 of reaction sequence 11.
(4) L-Homoserine <=> O-Succinyl-L-homoserine. Succinyl-CoA + L-Homoserine <=> CoA + O-Succinyl-L-homoserine (R01777, EC 2.3.1.46). Catalysed by homoserine O-acetyltransferase/O-succinyltransferase: TH63_09585, TH63_14035.
(5) O-Succinyl-L-homoserine <=> L-Cystathionine. Reaction R03260.
(6) From the product of step 3: L-Homoserine <=> O-Phospho-L-homoserine. Reaction R01771 (TH63_06325), as in step 4 of reaction sequence 11.
(7) O-Phospho-L-homoserine <=> L-Cystathionine. Reaction R13363.
(8) L-Cystathionine <=> L-Homocysteine. Reaction R01286.
(9) L-Homocysteine <=> L-Methionine. 5-Methyltetrahydrofolate + L-Homocysteine <=> Tetrahydrofolate + L-Methionine (R00946, EC 2.1.1.13). Catalysed by 5-methyltetrahydrofolate--homocysteine methyltransferase: TH63_14240.

Reaction sequence 51 (genes listed for only part of it):
(1) L-Tryptophan <=> L-Formylkynurenine. L-Tryptophan + Oxygen <=> L-Formylkynurenine (R00678, EC 1.13.11.11). Catalysed by tryptophan 2,3-dioxygenase: TH63_07435.
(2) L-Formylkynurenine <=> L-Kynurenine. Reaction R01959.
(3) L-Kynurenine <=> 3-Hydroxy-L-kynurenine. L-Kynurenine + Oxygen + NADPH + H+ <=> 3-Hydroxy-L-kynurenine + NADP+ + H2O (R01960, EC 1.14.13.9). Catalysed by kynurenine 3-monooxygenase: TH63_16265.
(4) 3-Hydroxy-L-kynurenine <=> 3-Hydroxyanthranilate. 3-Hydroxy-L-kynurenine + H2O <=> 3-Hydroxyanthranilate + L-Alanine (R02668, EC 3.7.1.3). Catalysed by kynureninase: TH63_16285.
(5) 3-Hydroxyanthranilate <=> 2-Amino-3-carboxymuconate semialdehyde. 3-Hydroxyanthranilate + Oxygen <=> 2-Amino-3-carboxymuconate semialdehyde (R02665, EC 1.13.11.6). Catalysed by 3-hydroxyanthranilate 3,4-dioxygenase: TH63_16320.
(6) 2-Amino-3-carboxymuconate semialdehyde <=> Quinolinate. Quinolinate + H2O <=> 2-Amino-3-carboxymuconate semialdehyde (R04293). Non-enzymatic.
(7) Quinolinate <=> Nicotinate D-ribonucleotide. Nicotinate D-ribonucleotide + Diphosphate + CO2 <=> Quinolinate + 5-Phospho-alpha-D-ribose 1-diphosphate (R03348, EC 2.4.2.19). Catalysed by nicotinate-nucleotide pyrophosphorylase (carboxylating): TH63_18130.
(8) Nicotinate D-ribonucleotide <=> Deamino-NAD+. ATP + Nicotinate D-ribonucleotide <=> Diphosphate + Deamino-NAD+ (R03005, EC 2.7.7.18). Catalysed by nicotinate-nucleotide adenylyltransferase: TH63_00980.
(9) Deamino-NAD+ <=> NAD+. ATP + Deamino-NAD+ + L-Glutamine + H2O <=> AMP + Diphosphate + NAD+ + L-Glutamate (R00257, EC 6.3.5.1). Catalysed by NAD+ synthase (glutamine-hydrolysing): TH63_02555.

Reaction sequence 52 (genes listed for only part of it):
(1) Phosphoenolpyruvate + D-Erythrose 4-phosphate <=> 2-Dehydro-3-deoxy-D-arabino-heptonate 7-phosphate. Phosphoenolpyruvate + D-Erythrose 4-phosphate + H2O <=> 2-Dehydro-3-deoxy-D-arabino-heptonate 7-phosphate + Orthophosphate (R01826, EC 2.5.1.54). Catalysed by 3-deoxy-7-phosphoheptulonate synthase: TH63_06540.
(2) 2-Dehydro-3-deoxy-D-arabino-heptonate 7-phosphate <=> 3-Dehydroquinate. 2-Dehydro-3-deoxy-D-arabino-heptonate 7-phosphate <=> 3-Dehydroquinate + Orthophosphate (R03083, EC 4.2.3.4). Catalysed by 3-dehydroquinate synthase: TH63_12130.
(3) 3-Dehydroquinate <=> 3-Dehydroshikimate. 3-Dehydroquinate <=> 3-Dehydroshikimate + H2O (R03084, EC 4.2.1.10). Catalysed by 3-dehydroquinate dehydratase II: TH63_12520.
(4) 3-Dehydroshikimate <=> Shikimate. Reaction R02413.
(5) Shikimate <=> Shikimate 3-phosphate. ATP + Shikimate <=> ADP + Shikimate 3-phosphate (R02412, EC 2.7.1.71). Catalysed by shikimate kinase: TH63_15655.
(6) Shikimate 3-phosphate <=> 5-O-(1-Carboxyvinyl)-3-phosphoshikimate. Phosphoenolpyruvate + Shikimate 3-phosphate <=> Orthophosphate + 5-O-(1-Carboxyvinyl)-3-phosphoshikimate (R03460, EC 2.5.1.19). Catalysed by 3-phosphoshikimate 1-carboxyvinyltransferase: TH63_12125.
(7) 5-O-(1-Carboxyvinyl)-3-phosphoshikimate <=> Chorismate. 5-O-(1-Carboxyvinyl)-3-phosphoshikimate <=> Chorismate + Orthophosphate (R01714, EC 4.2.3.5). Catalysed by chorismate synthase: TH63_02210.

Reaction sequence 53:
(1) L-Glutamine <=> Carbamoyl phosphate. 2 ATP + L-Glutamine + HCO3- + H2O <=> 2 ADP + Orthophosphate + L-Glutamate + Carbamoyl phosphate (R00575, EC 6.3.5.5). Catalysed by carbamoyl-phosphate synthase large subunit: TH63_16735; carbamoyl-phosphate synthase small subunit: TH63_01240.
(2) Carbamoyl phosphate <=> N-Carbamoyl-L-aspartate. Carbamoyl phosphate + L-Aspartate <=> Orthophosphate + N-Carbamoyl-L-aspartate (R01397, EC 2.1.3.2). Catalysed by aspartate carbamoyltransferase catalytic subunit: TH63_01895.
(3) N-Carbamoyl-L-aspartate <=> (S)-Dihydroorotate. (S)-Dihydroorotate + H2O <=> N-Carbamoyl-L-aspartate (R01993, EC 3.5.2.3). Catalysed by dihydroorotase: TH63_19650.
(4) (S)-Dihydroorotate <=> Orotate. (S)-Dihydroorotate + Quinone <=> Orotate + Hydroquinone (R01868, EC 1.3.5.2). Catalysed by dihydroorotate dehydrogenase: TH63_13150.
(5) Orotate + 5-Phospho-alpha-D-ribose 1-diphosphate <=> Orotidine 5'-phosphate. Orotidine 5'-phosphate + Diphosphate <=> Orotate + 5-Phospho-alpha-D-ribose 1-diphosphate (R01870, EC 2.4.2.10). Catalysed by orotate phosphoribosyltransferase: TH63_06175.
(6) Orotidine 5'-phosphate <=> UMP. Orotidine 5'-phosphate <=> UMP + CO2 (R00965, EC 4.1.1.23). Catalysed by orotidine-5'-phosphate decarboxylase: TH63_13135.

Reaction sequence 54 (genes listed for only part of it):
(1) L-Tryptophan <=> L-Formylkynurenine. Reaction R00678 (TH63_07435), as in step 1 of reaction sequence 51.
(2) L-Formylkynurenine <=> L-Kynurenine. Reaction R01959.
(3) L-Kynurenine <=> 3-Hydroxy-L-kynurenine. Reaction R01960 (TH63_16265), as in step 3 of reaction sequence 51.
(4) 3-Hydroxy-L-kynurenine <=> 3-Hydroxyanthranilate. Reaction R02668 (TH63_16285), as in step 4 of reaction sequence 51.
(5) 3-Hydroxyanthranilate <=> 2-Amino-3-carboxymuconate semialdehyde. Reaction R02665 (TH63_16320), as in step 5 of reaction sequence 51.
(6) 2-Amino-3-carboxymuconate semialdehyde <=> 2-Aminomuconate semialdehyde. 2-Amino-3-carboxymuconate semialdehyde <=> 2-Aminomuconate semialdehyde + CO2 (R04323, EC 4.1.1.45). Catalysed by aminocarboxymuconate-semialdehyde decarboxylase: TH63_16290.
(7) 2-Aminomuconate semialdehyde <=> 2-Aminomuconate. 2-Aminomuconate semialdehyde + NAD+ + H2O <=> 2-Aminomuconate + H+ + NADH (R03889, EC 1.2.1.32). Catalysed by aminomuconate-semialdehyde/2-hydroxymuconate-6-semialdehyde dehydrogenase: TH63_16330.

Reaction sequence 55 (genes listed for only part of it):
(1) L-Glutamate <=> N-Acetyl-L-glutamate. Reaction R00259.
(2) N-Acetyl-L-glutamate <=> N-Acetyl-L-glutamate 5-phosphate. ATP + N-Acetyl-L-glutamate <=> ADP + N-Acetyl-L-glutamate 5-phosphate (R02649, EC 2.7.2.8). Catalysed by acetylglutamate kinase: TH63_01970.
(3) N-Acetyl-L-glutamate 5-phosphate <=> N-Acetyl-L-glutamate 5-semialdehyde. N-Acetyl-L-glutamate 5-semialdehyde + Orthophosphate + NADP+ <=> N-Acetyl-L-glutamate 5-phosphate + NADPH + H+ (R03443, EC 1.2.1.38). Catalysed by N-acetyl-gamma-glutamyl-phosphate reductase: TH63_01985.
(4) N-Acetyl-L-glutamate 5-semialdehyde <=> N-Acetylornithine. N-Acetylornithine + 2-Oxoglutarate <=> N-Acetyl-L-glutamate 5-semialdehyde + L-Glutamate (R02283, EC 2.6.1.11). Catalysed by acetylornithine/N-succinyldiaminopimelate aminotransferase: TH63_01980.
(5) N-Acetylornithine + Carbamoyl phosphate <=> N-Acetyl-L-citrulline. Reaction R07245.
(6) N-Acetyl-L-citrulline <=> L-Citrulline. N-Acetyl-L-citrulline + H2O <=> Acetate + L-Citrulline (R09107, EC 3.5.1.16). Catalysed by acetylornithine deacetylase: TH63_01960.
(7) L-Citrulline + L-Aspartate <=> N-(L-Arginino)succinate. ATP + L-Citrulline + L-Aspartate <=> AMP + Diphosphate + N-(L-Arginino)succinate (R01954, EC 6.3.4.5). Catalysed by argininosuccinate synthase: TH63_01990.
(8) N-(L-Arginino)succinate <=> L-Arginine + Fumarate. N-(L-Arginino)succinate <=> Fumarate + L-Arginine (R01086, EC 4.3.2.1). Catalysed by argininosuccinate lyase: TH63_01955.

Reaction sequence 56:
(1) GTP <=> Formamidopyrimidine nucleoside triphosphate. Reaction R00428 (TH63_01705), as in step 1 of reaction sequence 40.
(2) Formamidopyrimidine nucleoside triphosphate <=> 2,5-Diaminopyrimidine nucleoside triphosphate. Reaction R05046 (TH63_01705), as in step 2 of reaction sequence 40.
(3) 2,5-Diaminopyrimidine nucleoside triphosphate <=> 2,5-Diamino-6-(5'-triphosphoryl-3',4'-trihydroxy-2'-oxopentyl)-amino-4-oxopyrimidine. Reaction R05048 (TH63_01705), as in step 3 of reaction sequence 40.
(4) 2,5-Diamino-6-(5'-triphosphoryl-3',4'-trihydroxy-2'-oxopentyl)-amino-4-oxopyrimidine <=> 7,8-Dihydroneopterin 3'-triphosphate. Reaction R04639 (TH63_01705), as in step 4 of reaction sequence 40.

Name of this pathway: Metabolic pathways - Rufibacter radiotolerans
KEGG pathway ruf01100
